A KEGG organism pathway
Organism: Desulfitobacterium dehalogenans (Prokaryotes > Bacteria > Clostridia > Desulfitobacterium)
Projected from a reference pathway through KEGG orthologs, so not all of it need apply to this organism.

Reaction sequence 1 (genes listed for only part of it):
Step 1: Sulfate => Adenylyl sulfate. ATP + Sulfate <=> Diphosphate + Adenylyl sulfate (R00529, EC 2.7.7.4). Catalysed by bifunctional enzyme CysN/CysC: Desde_3487; sulfate adenylyltransferase subunit 2: Desde_3488.
Step 2: Adenylyl sulfate => 3'-Phosphoadenylyl sulfate. ATP + Adenylyl sulfate <=> ADP + 3'-Phosphoadenylyl sulfate (R00509, EC 2.7.1.25). Catalysed by bifunctional enzyme CysN/CysC: Desde_3487.
Step 3: 3'-Phosphoadenylyl sulfate => Sulfite. Thioredoxin + 3'-Phosphoadenylyl sulfate <=> Thioredoxin disulfide + Sulfite + Adenosine 3',5'-bisphosphate (R02021, EC 1.8.4.8). Catalysed by phosphoadenosine phosphosulfate reductase: Desde_3489.
Step 4: Sulfite => Hydrogen sulfide. Reaction R00858 or R00859. No gene is listed for this step.

Reaction sequence 2 (genes listed for only part of it):
Step 1: Sulfate => Adenylyl sulfate. Reaction R00529 (Desde_3487, Desde_3488), as in step 1 of reaction sequence 1.
Step 2: Adenylyl sulfate => Sulfite. Reaction R08553. No gene is listed for this step.
Step 3: Sulfite => Protein-trisulfide. Protein-trisulfide + NAD+ + 3 H2O <=> Protein dithiol + Sulfite + NADH + H+ (R00861, EC 1.8.1.22). Catalysed by dissimilatory sulfite reductase alpha subunit: Desde_0266; dissimilatory sulfite reductase beta subunit: Desde_0267.
Step 4: Protein-trisulfide => Hydrogen sulfide. Hydrogen sulfide + Protein dithiol + 2 p-Benzoquinone <=> Protein-trisulfide + 2 Hydroquinone (R13227, EC 1.8.5.10). Catalysed by [DsrC]-trisulfide reductase subunit M: Desde_0270; [DsrC]-trisulfide reductase subunit K: Desde_0271; [DsrC]-trisulfide reductase subunit J: Desde_0272; [DsrC]-trisulfide reductase subunit O: Desde_0273; [DsrC]-trisulfide reductase subunit P: Desde_0274.

Further reactions:
- Links Tetrathionate and Thiosulfate. Tetrathionate + 2 e- <=> 2 Thiosulfate (R10150). Catalysed by tetrathionate reductase subunit A: Desde_0472, Desde_4089; tetrathionate reductase subunit B: Desde_0474, Desde_1890.

Name of this pathway: Sulfur cycle - Desulfitobacterium dehalogenans
KEGG pathway ddh01320
Class: Pathway map

Modules complete in this genome:
- Cysteine biosynthesis, serine => cysteine (M00021)
